425254.0 (lanl/friendlyNets): Glycerophospholipid metabolism
Organism: Cellulosilyticum ruminicola
5 reactions and 2 genes.
The model file names no subsystems; reactions are grouped by the subsystem or pathway that their identifiers have in BiGG, VMH, KEGG or MetaCyc, so a group may be only a fragment of its pathway.

1. sn-Glycero-3-phosphocholine glycerophosphohydrolase, EC 3.1.4.2, 3.1.4.46
   Glycerophosphocholine + H2O -> Choline + H+ + Glycerol-3-phosphate  (cytosol)
   Genes: WP_054741062.1

2. sn-Glycerol-3-phosphate:NADP+ 2-oxidoreductase, EC 1.1.1.94
   NADP + Glycerol-3-phosphate <-> NADPH + H+ + Glycerone-phosphate  (cytosol)
   Genes: WP_054740502.1

3. sn-Glycerol-3-phosphate:NAD+ 2-oxidoreductase, EC 1.1.1.8, 1.1.1.94
   NAD + Glycerol-3-phosphate <-> NADH + H+ + Glycerone-phosphate  (cytosol)
   Genes: WP_054740502.1

4. CTP:sn-glycerol-3-phosphate cytidylyltransferase, EC 2.7.7.39
   CTP + Glycerol-3-phosphate -> PPi + CDPglycerol  (cytosol)

5. sn-Glycero-3-phosphoethanolamine glycerophosphohydrolase, EC 3.1.4.2, 3.1.4.46
   H2O + Glycerophosphoethanolamine -> Aminoethanol + H+ + Glycerol-3-phosphate  (cytosol)
   Genes: WP_054741062.1